One subsystem of AGORA2 Campylobacter coli 1148, a genome-scale metabolic model of Campylobacter coli 1148, version 2.01: 15 reactions and 10 genes.

reaction | equation | compartment | EC | gene rule | PMID
1-deoxy-D-xylulose 5-phosphate synthase | Glyceraldehyde 3-phosphate + H+ + Pyruvate → CO2 + 1-deoxy-D-xylulose 5-phosphate | cytosol | 4.1.3.37 | 887292.3.1283.peg | -
1-deoxy-D-xylulose reductoisomerase, reversible | 1-deoxy-D-xylulose 5-phosphate + H+ + NADPH ⇌ 2-C-methyl-D-erythritol 4-phosphate + NADP+ | cytosol | 1.1.1.267 | CCO25_RS07850 or dxr [WP_002777756.1] | -
2-C-methyl-D-erythritol 4-phosphate cytidylyltransferase | 2-C-methyl-D-erythritol 4-phosphate + CTP + H+ → 4-(cytidine 5-diphospho)-2-C-methyl-D-erythritol + Diphosphate | cytosol | 2.7.7.60 | CCO25_RS05300 | -
4-(cytidine 5-diphospho)-2-C-methyl-D-erythritol kinase | 4-(cytidine 5-diphospho)-2-C-methyl-D-erythritol + ATP → 2-phospho-4-(cytidine 5-diphospho)-2-C-methyl-D-erythritol + ADP + H+ | cytosol | 2.7.1.148 | CCO25_RS08695 | -
2-C-methyl-D-erythritol 2,4-cyclodiphosphate synthase | 2-phospho-4-(cytidine 5-diphospho)-2-C-methyl-D-erythritol → 2-C-methyl-D-erythritol 2,4-cyclodiphosphate + CMP | cytosol | 4.6.1.12 | CCO25_RS05300 | -
2C-methyl-D-erythritol 2,4 cyclodiphosphate dehydratase | 2-C-methyl-D-erythritol 2,4-cyclodiphosphate + NADH → 1-hydroxy-2-methyl-2-(E)-butenyl 4-diphosphate + H2O + NAD+ | cytosol | 1.17.7.1 | CCO25_RS04825 | -
1-hydroxy-2-methyl-2-(E)-butenyl 4-diphosphate reductase (dmpp) | 1-hydroxy-2-methyl-2-(E)-butenyl 4-diphosphate + H+ + NADH → Dimethylallyl diphosphate + H2O + NAD+ | cytosol | 1.17.1.2 | CCO25_RS05585 or FOC43_RS03000 [WP_002781744.1] | -
4-hydroxy-3-methylbut-2-enyl diphosphate reductase (NADP), reversible | 1-hydroxy-2-methyl-2-(E)-butenyl 4-diphosphate + H+ + NADPH ⇌ Dimethylallyl diphosphate + H2O + NADP+ | cytosol | 1.17.1.2 | CCO25_RS05585 or FOC43_RS03000 [WP_002781744.1] | -
dimethylallyl-diphosphate:leachianone-G 2-dimethylallyltransferase | Dimethylallyl diphosphate + Leachianone G ⇌ Diphosphate + Sophoraflavanone G | cytosol | - | CCO25_RS03820 | -
1-hydroxy-2-methyl-2-(E)-butenyl 4-diphosphate reductase (ipdp) | 1-hydroxy-2-methyl-2-(E)-butenyl 4-diphosphate + H+ + NADH → H2O + Isopentenyl diphosphate + NAD+ | cytosol | 1.17.1.2 | FOC43_RS03000 [WP_002781744.1] or CCO25_RS05585 | -
all-trans-Heptaprenyltransferase | all-trans-Heptaprenyl diphosphate + Isopentenyl diphosphate → all-trans-Octaprenyl diphosphate + Diphosphate | cytosol | 2.5.1.90 | - | -
trans-hexaprenyltranstransferase | all-trans-Hexaprenyl diphosphate + Isopentenyl diphosphate → all-trans-Heptaprenyl diphosphate + Diphosphate | cytosol | 2.5.1.30 | - | -
Hexaprenyl-pyrophosphate-synthase | Farnesyl diphosphate + 3 Isopentenyl diphosphate → all-trans-Hexaprenyl diphosphate + 3 Diphosphate | cytosol | 2.5.1.83 | - | -
isopentenyl-diphosphateNAD(P)+ oxidoreductase | 1-hydroxy-2-methyl-2-(E)-butenyl 4-diphosphate + H+ + NADPH → H2O + Isopentenyl diphosphate + NADP+ | cytosol | 1.17.1.2 | CCO25_RS05585 or FOC43_RS03000 [WP_002781744.1] | -
S-prenyl-L-cysteine:oxygen oxidoreductase | H2O + O2 + Prenyl-L-cysteine → L-cysteine + Hydrogen peroxide + Prenal | cytosol | - | msrA [WP_002776375.1] | -

Genes: CCO25_RS08695, CCO25_RS05585, FOC43_RS03000, CCO25_RS07850, dxr, 887292.3.1283.peg, CCO25_RS03820, CCO25_RS04825, CCO25_RS05300, msrA

Subsystem: Terpenoid backbone biosynthesis